# Cardiolipin Biosynthesis CL(18:0/18:1(11Z)/18:1(11Z)/20:4(5Z,8Z,11Z,14Z)) (SMP0099169, PW100192)

Organism: Drosophila melanogaster
Category: Metabolic

## Description
Cardiolipin (CL) is an important component of the inner mitochondrial membrane where it constitutes about 20% of the total lipid composition. It is essential for the optimal function of numerous enzymes that are involved in mitochondrial energy metabolism (Wikipedia). Cardiolipin biosynthesis occurs mainly in the mitochondria, but there also exists an alternative synthesis route for CDP-diacylglycerol that takes place in the endoplasmic reticulum. This second route may supplement this pathway. All membrane-localized enzymes are coloured dark green in the image. First, dihydroxyacetone phosphate (or glycerone phosphate) from glycolysis is used by the cytosolic enzyme glycerol-3-phosphate dehydrogenase [NAD(+)] to synthesize sn-glycerol 3-phosphate. Second, the mitochondrial outer membrane enzyme glycerol-3-phosphate acyltransferase esterifies an acyl-group to the sn-1 position of sn-glycerol 3-phosphate to form 1-acyl-sn-glycerol 3-phosphate (lysophosphatidic acid or LPA). Third, the enzyme 1-acyl-sn-glycerol-3-phosphate acyltransferase converts LPA into phosphatidic acid (PA or 1,2-diacyl-sn-glycerol 3-phosphate) by esterifying an acyl-group to the sn-2 position of the glycerol backbone. PA is then transferred to the inner mitochondrial membrane to continue cardiolipin synthesis. Fourth, magnesium-dependent phosphatidate cytidylyltransferase catalyzes the conversion of PA into CDP-diacylglycerol. Fifth, CDP-diacylglycerol--glycerol-3-phosphate 3-phosphatidyltransferase synthesizes phosphatidylglycerophosphate (PGP). Sixth, phosphatidylglycerophosphatase and protein-tyrosine phosphatase dephosphorylates PGP to form phosphatidylglycerol (PG). Last, cardiolipin synthase catalyzes the synthesis of cardiolipin by transferring a phosphatidyl group from a second CDP-diacylglycerol to PG. It requires a divalent metal cation cofactor.

## Steps
1. NADH + Dihydroxyacetone phosphate + Hydrogen Ion => NAD + Glycerol 3-phosphate; catalysed by Glycerol-3-phosphate dehydrogenase [NAD(+)], cytoplasmic (Gpdh)
2. Stearoyl-CoA + Glycerol 3-phosphate => Coenzyme A + LPA(18:0/0:0); catalysed by BcDNA.GH07066 (mino)
3. LPA(18:0/0:0) + cis-Vaccenoyl-CoA => Coenzyme A + PA(18:0/18:1(11Z)); catalysed by 1-acyl-sn-glycerol-3-phosphate acyltransferase (Agpat1)
4. Transport: PA(18:0/18:1(11Z)) [Mitochondrial Outer Membrane] => PA(18:0/18:1(11Z)) [Mitochondrial Inner Membrane]
5. Cytidine triphosphate + PA(18:0/18:1(11Z)) => CDP-DG(18:0/18:1(11Z)) + Pyrophosphate; catalysed by Phosphatidate cytidylyltransferase (CdsA-RA); EC 2.7.7.41
6. CDP-DG(18:0/18:1(11Z)) + Glycerol 3-phosphate => Cytidine monophosphate + PGP(18:0/18:1(11Z)); catalysed by CDP-diacylglycerol--glycerol-3-phosphate 3-phosphatidyltransferase (PL D); EC 2.7.8.5
7. Water + PGP(18:0/18:1(11Z)) => PG(18:0/18:1(11Z)) + Phosphate; catalysed by Phosphatidylglycerophosphatase and protein-tyrosine phosphatase 1 (PTPMT1)
8. PG(18:0/18:1(11Z)) + CDP-DG(18:1(11Z)/20:4(5Z,8Z,11Z,14Z)) => Cytidine monophosphate + CL(18:0/18:1(11Z)/18:1(11Z)/20:4(5Z,8Z,11Z,14Z)); catalysed by Probable cardiolipin synthase (CMP-forming) (CLS)

## Linked pathways
Glycolysis via Dihydroxyacetone phosphate

## Proteins
Phosphatidate cytidylyltransferase (CdsA-RA, B6IDT4); BcDNA.GH07066 (mino, Q9Y137); 1-acyl-sn-glycerol-3-phosphate acyltransferase (Agpat1, Q9VYJ4); Glycerol-3-phosphate dehydrogenase [NAD(+)], cytoplasmic (Gpdh, Q9VML0); CDP-diacylglycerol--glycerol-3-phosphate 3-phosphatidyltransferase (PL D, Q9VE36); Phosphatidylglycerophosphatase and protein-tyrosine phosphatase 1 (PTPMT1, Q9VCI6); Probable cardiolipin synthase (CMP-forming) (CLS, Q9VBN4)

## Metabolites
CDP-DG(18:0/18:1(11Z)); CDP-DG(18:1(11Z)/20:4(5Z,8Z,11Z,14Z)); CL(18:0/18:1(11Z)/18:1(11Z)/20:4(5Z,8Z,11Z,14Z)); Coenzyme A; Cytidine monophosphate; Cytidine triphosphate; Dihydroxyacetone phosphate; Glycerol 3-phosphate; Hydrogen Ion; LPA(18:0/0:0); NAD; NADH; PA(18:0/18:1(11Z)); PG(18:0/18:1(11Z)); PGP(18:0/18:1(11Z)); Phosphate; Pyrophosphate; Stearoyl-CoA; Water; cis-Vaccenoyl-CoA